Phenylalanine metabolism in Ligilactobacillus salivarius
Subsystem of Lactobacillus salivarius strain KLW004 (Tjmoutinho/Lactobacillus), a genome-scale metabolic model of Ligilactobacillus salivarius. It holds 4 reactions and 4 genes.
The model file names no subsystems; reactions are grouped by the subsystem or pathway that their identifiers have in BiGG, VMH, KEGG or MetaCyc, so a group may be only a fragment of its pathway.

1. 2-phenylacetamide amidohydrolase (rxn01843_c), EC 3.5.1.4
   H2O + H+ + 2-Phenylacetamide <-> NH3 + PACT  (cytosol)
   Genes: 1624__SBML_DOT]SBML_DOT__peg_._249

2. acetaldehyde:NAD+ oxidoreductase (CoA-acetylating) (rxn00171_c), EC 1.2.1.10
   NAD + CoA + Acetaldehyde <-> NADH + Acetyl-CoA + H+  (cytosol)
   Genes: 1624__SBML_DOT]SBML_DOT__peg_._136

3. (S)-3-hydroxyacyl-CoA:NAD+ oxidoreductase (rxn04750_c), EC 1.1.1.157, 1.1.1.35
   NAD + 4 H+ + (3S)-3-Hydroxyadipyl-CoA <-> NADH + 3-Oxoadipyl-CoA  (cytosol)
   Genes: 1624__SBML_DOT]SBML_DOT__peg_._1305 or 1624__SBML_DOT]SBML_DOT__peg_._1305

4. L-Phenylalanine:2-oxoglutarate aminotransferase (rxn00493_c), EC 2.6.1.1, 2.6.1.5, 2.6.1.57
   2-Oxoglutarate + L-Phenylalanine <-> L-Glutamate + Phenylpyruvate  (cytosol)
   Genes: 1624__SBML_DOT]SBML_DOT__peg_._2013